One subsystem of bin49.mdl (vicru93/Community-scale-metabolic-modelling-in-AD), a genome-scale metabolic model of an organism or community that the file does not name: 8 reactions.
The model file names no subsystems; reactions are grouped by the subsystem or pathway that their identifiers have in BiGG, VMH, KEGG or MetaCyc, so a group may be only a fragment of its pathway.

reaction | equation | compartment | EC | gene rule | PMID
all-trans-octaprenyl-diphosphate:4-hydroxybenzoate 3-octaprenyltransferase | 4-Hydroxybenzoate + Farnesylfarnesylgeraniol => 3-Octaprenyl-4-hydroxybenzoate + PPi + H+ | cytosol | 2.5.1.39, 2.5.1.- | - | -
3-octaprenyl-4-hydroxybenzoate carboxy-lyase | H+ + 3-Octaprenyl-4-hydroxybenzoate => CO2 + 2-Octaprenylphenol | cytosol | 4.1.1.- | - | -
Chorismate hydroxymutase | Chorismate => Isochorismate | cytosol | 5.4.4.2, 5.4.99.6 | - | -
2-succinyl-5-enolpyruvyl-6-hydroxy-3-cyclohexene-1-carboxylate synthase | Isochorismate + 2-Oxoglutarate + H+ => CO2 + 2-Succinyl-5-enolpyruvyl-6-hydroxy-3-cyclohexene-1-carboxylate | cytosol | 2.2.1.9 | - | -
2-succinyl-6-hydroxy-2,4-cyclohexadiene-1-carboxylate synthase | 2-Succinyl-5-enolpyruvyl-6-hydroxy-3-cyclohexene-1-carboxylate => SHCHC + Pyruvate | cytosol | 4.2.99.20 | - | -
(1R,6R)-6-hydroxy-2-succinylcyclohexa-2,4-diene-1-carboxylate hydrolyase (2-succinylbenzoate-forming) | SHCHC => H2O + Succinylbenzoate | cytosol | 4.2.1.113 | - | -
O-Succinylbenzoate:CoA ligase (AMP-forming) | Succinylbenzoate + ATP + CoA => PPi + AMP + H+ + Succinylbenzoyl-CoA | cytosol | 6.2.1.26 | - | -
S-adenosyl-L-methionine:3-(all-trans-octaprenyl)benzene-1,2-diol 2-O-methyltransferase | S-Adenosyl-L-methionine + 2-Octaprenyl-6-hydroxyphenol => S-Adenosyl-homocysteine + H+ + 2-Octaprenyl-6-methoxyphenol | cytosol | 2.1.1.222 | - | -

Subsystem: Ubiquinone and other terpenoid-quinone biosynthesis